Alternate Carbon Metabolism in an organism or community that the file does not name
Subsystem of MegaModel for ASV02112;seqs=3053;samples=100 from 1 members (ModelSEED/MicrobiomeNotebooks), a genome-scale metabolic model of an organism or community that the file does not name. It holds 42 reactions and 80 genes.
The model file names no subsystems; reactions are grouped by the subsystem or pathway that their identifiers have in BiGG, VMH, KEGG or MetaCyc, so a group may be only a fragment of its pathway.

reaction | equation | compartment | EC | gene rule | PMID
A5PISO: arabinose-5-phosphate isomerase | D-ribulose 5-phosphate(2-) <-> D-Arabinose 5-phosphate | cytosol | 5.3.1.13 | BLU78_RS03705 | -
ACNML: N-Acetylneuraminate lyase | N-acetylneuraminate -> N-acetyl-D-mannosamine + Pyruvate | cytosol | 4.1.3.3 | BLU78_RS04895 | -
AGDC: N-Acetylglucosamine-6-Phosphate Deacetylase | N-acetyl-D-glucosamine 6-phosphate(2-) + H2O -> D-Glucosamine 6-phosphate + Acetate | cytosol | 3.5.1.25 | BLU78_RS05670 or BLU78_RS03855 | -
G6PDA: Glucosamine-6-Phosphate Deaminase | D-Glucosamine 6-phosphate + H2O -> D-Fructose 6-phosphate + Ammonium | cytosol | 3.5.99.6 | BLU78_RS02940 or BLU78_RS02945 or BLU78_RS03840 or BLU78_RS05680 | -
MAN6PI: Mannose-6-Phosphate Isomerase | D-Mannose 6-phosphate <-> D-Fructose 6-phosphate | cytosol | 5.3.1.8 | BLU78_RS02925 or BLU78_RS10755 or BLU78_RS00840 or BLU78_RS05000 | -
ALCD19: alcohol dehydrogenase (glycerol) | D-Glyceraldehyde + H+ + NADH <-> Glycerol + NAD+ | cytosol | 1.1.1.1 | BLU78_RS11215 | -
GLYK: Glycerol Kinase | ATP + Glycerol -> ADP + Glycerol 3-phosphate + H+ | cytosol | 2.7.1.30 | BLU78_RS01555 | -
G3PD2: glycerol-3-phosphate dehydrogenase (NADP) | Glycerol 3-phosphate + NADP+ -> Dihydroxyacetone phosphate + H+ + NADPH | cytosol | 1.1.1.94 | BLU78_RS09480 | -
ALKP: Alkaline Phosphatase | Dihydroxyacetone phosphate + H2O -> glycerone + phosphate | cytosol | 3.1.3.1 | BLU78_RS09280 or BLU78_RS03575 | -
RMPA: Rhamnulose-1-phosphate aldolase | L-Rhamnulose 1-phosphate <-> Dihydroxyacetone phosphate + (S)-lactaldehyde | cytosol | 4.1.2.19 | BLU78_RS03085 | -
LCARS: lacaldehyde reductase (S-propane-1,2-diol forming) | (S)-lactaldehyde + H+ + NADH <-> (S)-propane-1,2-diol + NAD+ | cytosol | 1.1.1.77 | BLU78_RS02955 | -
ALCD4: alcohol dehydrogenase (butanol) | butanol + NAD+ <-> Butanal + H+ + NADH | cytosol | 1.1.1.- | unknown gene and BLU78_RS03885 | -
ALDD2x: Aldehyde Dehydrogenase (Acetaldehyde, NAD) | Acetaldehyde + H2O + NAD+ -> Acetate + 2 H+ + NADH | cytosol | 1.2.1.3, 1.2.1.5 | BLU78_RS06425 | -
DRBK: Deoxyribokinase | 2-deoxy-D-ribose + ATP -> 2-deoxy-D-ribose 5-phosphate(2-) + ADP + H+ | cytosol | 2.7.1.15 | BLU78_RS04500 | -
FCI: L-fucose isomerase | L-fucose <-> L-fuculose | cytosol | 5.3.1.25 | BLU78_RS05935 | -
GALS3: a-galactosidase (melibiose) | Melibiose + H2O -> D-Galactose + D-glucose | cytosol | 3.2.1.22 | BLU78_RS07405 or BLU78_RS12055 or BLU78_RS07400 or BLU78_RS03025 or BLU78_RS03090 or BLU78_RS06340 or BLU78_RS00555 or BLU78_RS03030 | -
XYLI2: xylose isomerase | D-glucose <-> D-Fructose | cytosol | 5.3.1.5 | BLU78_RS12940 | -
HEX7: Hexokinase (D-Fructose:ATP) | D-Fructose + ATP -> ADP + D-Fructose 6-phosphate + H+ | cytosol | 2.7.1.1, 2.7.1.4 | BLU78_RS11220 | -
GUI1: glucuronate isomerase (D-glucuronate) | D-glucuronate <-> D-Fructuronate | cytosol | 5.3.1.12 | BLU78_RS08435 | -
MANAO: Mannonate oxidoreductase | D-Mannonate + NAD+ <-> D-Fructuronate + H+ + NADH | cytosol | 1.1.1.57 | BLU78_RS02545 | -
GUI2: glucuronate isomerase (D-galacturonate) | D-Galacturonate <-> D-Tagaturonate | cytosol | 5.3.1.12 | BLU78_RS08435 | -
TAGURr: tagaturonate reductase | D-Altronate + NAD+ <-> H+ + NADH + D-Tagaturonate | cytosol | 1.1.1.58 | BLU78_RS08415 | -
LACZ: b-galactosidase | Lactose + H2O -> D-Galactose + D-glucose | cytosol | 3.2.1.23 | BLU78_RS10065 or BLU78_RS12915 or BLU78_RS10075 or BLU78_RS13810 or BLU78_RS05715 or BLU78_RS03485 or BLU78_RS00575 or BLU78_RS09955 or BLU78_RS00580 or BLU78_RS06065 or BLU78_RS00560 or BLU78_RS03685 or BLU78_RS02660 or BLU78_RS04025 or BLU78_RS07520 or BLU78_RS13520 or BLU78_RS04775 or BLU78_RS10045 or BLU78_RS10080 or BLU78_RS03955 | -
MALTATr: maltose O-acetyltransferase | Acetyl-CoA + Maltose <-> Acetyl-maltose + CoA | cytosol | 2.3.1.79 | BLU78_RS05245 or BLU78_RS01490 or BLU78_RS07755 | -
MME: methylmalonyl-CoA epimerase | (R)-methylmalonyl-CoA(5-) <-> (S)-methylmalonyl-CoA(5-) | cytosol | 5.1.99.1 | BLU78_RS07840 | -
MMCD: Methylmalonyl Coenzyme A Decarboxylase | (S)-methylmalonyl-CoA(5-) + H+ -> Propanoyl-CoA + CO2 | cytosol | 4.1.1.9 | BLU78_RS12265 or BLU78_RS07835 | -
MNNH: D-mannonate hydrolyase | D-Mannonate -> 2-Dehydro-3-deoxy-D-gluconate + H2O | cytosol | 4.2.1.8 | BLU78_RS02550 | -
DDGLK: 2-dehydro-3-deoxygluconokinase | 2-Dehydro-3-deoxy-D-gluconate + ATP -> 2-Dehydro-3-deoxy-D-gluconate 6-phosphate + ADP + H+ | cytosol | 2.7.1.178, 2.7.1.45 | BLU78_RS08445 or BLU78_RS08430 | -
OBTFL: 2-Oxobutanoate formate lyase | 2-Oxobutanoate + CoA -> Formate + Propanoyl-CoA | cytosol | 2.3.1.54 | BLU78_RS10705 | -
PFK_2: Phosphofructokinase | D-Tagatose 6-phosphate + ATP -> D-Tagatose 1,6-biphosphate + ADP + H+ | cytosol | 2.7.1.11 | BLU78_RS07965 or BLU78_RS04495 | -
PGLYCP: Phosphoglycolate Phosphatase | 2-phosphonatoglycolate(3-) + H2O -> glycolate + phosphate | cytosol | 3.1.3.18 | BLU78_RS10110 | -
PGMT: Phosphoglucomutase | D-Glucose 1-phosphate <-> D-Glucose 6-phosphate | cytosol | 5.4.2.2, 5.4.2.5, 5.4.2.8 | BLU78_RS00860 | -
PMANM: Phosphomannomutase | D-Mannose 1-phosphate <-> D-Mannose 6-phosphate | cytosol | 5.4.2.8 | BLU78_RS01855 | -
PPAKr: Propionate kinase | Propanoyl phosphate + ADP <-> Propionate + ATP | cytosol | 2.7.2.1 | BLU78_RS12115 | -
RBK: Ribokinase | D-ribose + ATP -> ADP + H+ + alpha-D-Ribose 5-phosphate | cytosol | 2.7.1.15 | BLU78_RS04500 | -
RBK_L1: L-ribulokinase (L-ribulose) | L-Ribulose + ATP -> L-Ribulose 5-phosphate + ADP + H+ | cytosol | 2.7.1.16 | BLU78_RS05975 | -
RMI: L-rhamnose isomerase | L-Rhamnose <-> L-Rhamnulose | cytosol | 5.3.1.14 | BLU78_RS03075 | -
RMK: rhamnulokinase | ATP + L-Rhamnulose -> L-Rhamnulose 1-phosphate + ADP + H+ | cytosol | 2.7.1.5 | BLU78_RS03070 | -
TREH: Alpha, Alpha-Trehalase | H2O + Trehalose -> 2 D-glucose | cytosol | 3.2.1.28 | BLU78_RS03570 or BLU78_RS04570 | -
UDPG4E: UDPglucose 4-Epimerase | UDPglucose <-> UDP-D-galactose(2-) | cytosol | 5.1.3.2 | BLU78_RS05730 or BLU78_RS13335 | -
XYLI1: xylose isomerase | aldehydo-D-xylose <-> D-xylulose | cytosol | 5.3.1.5 | BLU78_RS12940 | -
XYLK: Xylulokinase | ATP + D-xylulose -> ADP + H+ + D-xylulose 5-phosphate(2-) | cytosol | 2.7.1.17 | BLU78_RS12935 | -